One subsystem of bin92.mdl (vicru93/Community-scale-metabolic-modelling-in-AD), a genome-scale metabolic model of an organism or community that the file does not name: 9 reactions and 13 genes.
The model file names no subsystems; reactions are grouped by the subsystem or pathway that their identifiers have in BiGG, VMH, KEGG or MetaCyc, so a group may be only a fragment of its pathway.

1. CoA:apo-[acyl-carrier-protein] pantetheinephosphotransferase, EC 2.7.8.-, 2.7.8.7
   CoA + apo-ACP <-> Adenosine 3-5-bisphosphate + ACP  (cytosol)
   Genes: bin92.fa_assembly.RAST.CDS.988_mRNA and bin92.fa_assembly.RAST.CDS.988

2. ATP:pantothenate 4'-phosphotransferase, EC 2.7.1.33
   ATP + PAN -> ADP + H+ + 4-phosphopantothenate  (cytosol)
   Genes: bin92.fa_assembly.RAST.CDS.206_mRNA and bin92.fa_assembly.RAST.CDS.206

3. ATP:pantothenate 4'-phosphotransferase, EC 2.7.1.33
   ATP + N-Pantothenoylcysteine -> ADP + H+ + (R)-4'-Phosphopantothenoyl-L-cysteine  (cytosol)
   Genes: bin92.fa_assembly.RAST.CDS.206_mRNA and bin92.fa_assembly.RAST.CDS.206

4. (R)-Pantoate:NADP+ 2-oxidoreductase, EC 1.1.1.169
   NADP + Pantoate <-> NADPH + H+ + 2-Dehydropantoate  (cytosol)
   Genes: bin92.fa_assembly.RAST.CDS.899 and bin92.fa_assembly.RAST.CDS.899_mRNA

5. ATP:pantothenate 4'-phosphotransferase, EC 2.7.1.33, 2.7.1.34
   ATP + Pantetheine -> ADP + H+ + Phosphopantetheine  (cytosol)
   Genes: bin92.fa_assembly.RAST.CDS.206_mRNA and bin92.fa_assembly.RAST.CDS.206

6. ATP:pantetheine-4'-phosphate adenylyltransferase, EC 2.7.7.3
   ATP + Phosphopantetheine -> PPi + Dephospho-CoA  (cytosol)
   Genes: bin92.fa_assembly.RAST.CDS.1002 and bin92.fa_assembly.RAST.CDS.1002_mRNA

7. ATP:dephospho-CoA 3'-phosphotransferase, EC 2.7.1.24
   ATP + Dephospho-CoA -> ADP + CoA + H+  (cytosol)
   Genes: bin92.fa_assembly.RAST.CDS.806 and bin92.fa_assembly.RAST.CDS.806_mRNA

8. 2,3-Dihydroxy-3-methylbutanoate:NADP+ oxidoreductase (isomerizing), EC 1.1.1.86
   NADPH + H+ + ALCTT <-> NADP + 2,3-Dihydroxy-isovalerate  (cytosol)
   Genes: bin92.fa_assembly.RAST.CDS.1447

9. 2,3-Dihydroxy-3-methylbutanoate hydro-lyase, EC 4.2.1.9
   2,3-Dihydroxy-isovalerate -> H2O + 3-Methyl-2-oxobutanoate  (cytosol)
   Genes: bin92.fa_assembly.RAST.CDS.294 and bin92.fa_assembly.RAST.CDS.294_mRNA

Subsystem: Pantothenate and CoA biosynthesis